Urea cycle in Campylobacter coli LMG 9853
Subsystem of AGORA2 Campylobacter coli LMG 9853, a genome-scale metabolic model of Campylobacter coli LMG 9853, version 2.01. It holds 8 reactions and 8 genes.

1. N-acetylglutamate synthase, EC 2.3.1.1
   Acetyl-CoA + L-glutamate -> N-acetyl-L-glutamate(2-) + CoA + H+  (cytosol)
   Genes: 887307.3.1192_2.peg

2. Acetylornithine deacetylase, reversible, EC 3.5.1.14, 3.5.1.16
   N(2)-acetyl-L-ornithine + H2O <-> Acetate + Ornithine  (cytosol)
   Genes: 887307.3.1194_8.peg

3. Glycine Amidinotransferase, Cytosolic, EC 2.1.4.1
   L-arginine + Glycine <-> guanidinoacetic acid + Ornithine  (cytosol)
   Genes: WP_002837806.1 or CCO81_RS06445

4. ornithine carbamoyltransferase, EC 2.1.3.3
   Carbamoyl phosphate + Ornithine <-> L-citrulline + H+ + phosphate  (cytosol)
   Genes: 887307.3.385_21.peg

5. Ornithine Decarboxylase, EC 4.1.1.17
   H+ + Ornithine -> CO2 + Putrescine  (cytosol)
   Genes: lysA or CCO81_RS06700

6. Spermidine Synthase, EC 2.5.1.16
   S-Adenosylmethioninamine + Putrescine -> 5-Methylthioadenosine + H+ + Spermidine  (cytosol)

7. N-acetyl-g-glutamyl-phosphate reductase, EC 1.2.1.38
   2-acetamido-5-oxopentanoate + NADP+ + phosphate <-> N-acetyl-L-gamma-glutamyl phosphate(3-) + H+ + NADPH  (cytosol)
   Genes: 887307.3.1193_5.peg

8. L-Glutamate 5-Semialdehyde Dehydratase (Spontaneous)
   L-Glutamate 5-semialdehyde -> 1-Pyrroline-5-carboxylate + H2O + H+  (cytosol)

Genes: 887307.3.1192_2.peg, 887307.3.1194_8.peg, 887307.3.1193_5.peg, WP_002837806.1, CCO81_RS06445, 887307.3.385_21.peg, lysA, CCO81_RS06700